# Cysteine and methionine metabolism - Haloferax volcanii DS2
KEGG pathway hvo00270
Organism: Haloferax volcanii DS2 (Prokaryotes > Archaea > Methanobacteriota > Haloferax)
The steps and any description are KEGG's general ones. This genome's genes are matched to them by orthology.
Class: Metabolism > Amino acid metabolism

Cysteine and methionine are sulfur-containing amino acids. Cysteine is synthesized from serine through different pathways in different organism groups. In bacteria and plants, cysteine is converted from serine (via acetylserine) by transfer of hydrogen sulfide. In animals, methionine-derived homocysteine is used as sulfur source and its condensation product with serine (cystathionine) is converted to cysteine. Cysteine is metabolized to pyruvate in multiple routes. Methionine is an essential amino acid, which animals cannot synthesize. In bacteria and plants, methionine is synthesized from aspartate. S-Adenosylmethionine (SAM), synthesized from methionine and ATP, is a methyl group donor in many important transfer reactions including DNA methylation for regulation of gene expression. SAM may also be used to regenerate methionine in the methionine salvage pathway.

Cysteine biosynthesis, serine => cysteine (module M00021, complete in this genome):
(1) L-Serine <=> O-Acetyl-L-serine. L-Serine + Acetyl-CoA <=> O-Acetyl-L-serine + CoA (R00586, EC 2.3.1.30). Catalysed by serine O-acetyltransferase: cysE (HVO_2004).
(2) O-Acetyl-L-serine + Hydrogen sulfide => L-Cysteine. O-Acetyl-L-serine + Hydrogen sulfide <=> L-Cysteine + Acetate (R00897, EC 2.5.1.47). Catalysed by cysteine synthase: cysK1 (HVO_1439), cysK2 (HVO_1654).

Methionine biosynthesis, aspartate => homoserine => methionine (module M00017, partly present):
(1) L-Aspartate => 4-Phospho-L-aspartate. ATP + L-Aspartate <=> ADP + 4-Phospho-L-aspartate (R00480, EC 2.7.2.4). Catalysed by aspartate kinase: lysC (HVO_0008).
(2) 4-Phospho-L-aspartate => L-Aspartate 4-semialdehyde. L-Aspartate 4-semialdehyde + Orthophosphate + NADP+ <=> 4-Phospho-L-aspartate + NADPH + H+ (R02291, EC 1.2.1.11). Catalysed by aspartate-semialdehyde dehydrogenase: asd (HVO_2487).
(3) L-Aspartate 4-semialdehyde <=> L-Homoserine. L-Homoserine + NAD+ <=> L-Aspartate 4-semialdehyde + NADH + H+ (R01773, EC 1.1.1.3). Catalysed by homoserine dehydrogenase: hom1 (HVO_0358), hom2 (HVO_0601). Alternatively: L-Homoserine + NADP+ <=> L-Aspartate 4-semialdehyde + NADPH + H+ (R01775, EC 1.1.1.3). Catalysed by homoserine dehydrogenase: hom1, hom2.
(4) L-Homoserine <=> O-Succinyl-L-homoserine. Succinyl-CoA + L-Homoserine <=> CoA + O-Succinyl-L-homoserine (R01777, EC 2.3.1.46). Catalysed by homoserine O-acetyltransferase/O-succinyltransferase: metX (HVO_2998).
(5) O-Succinyl-L-homoserine => L-Cystathionine. Reaction R03260. No gene is listed for this step.
(6) From the product of step 3: L-Homoserine => O-Phospho-L-homoserine. ATP + L-Homoserine <=> ADP + O-Phospho-L-homoserine (R01771, EC 2.7.1.39). Catalysed by homoserine kinase: thrB (HVO_2338).
(7) O-Phospho-L-homoserine => L-Cystathionine. Reaction R13363. No gene is listed for this step.
(8) L-Cystathionine => L-Homocysteine. Reaction R01286. No gene is listed for this step.
(9) L-Homocysteine => L-Methionine. 5-Methyltetrahydropteroyltri-L-glutamate + L-Homocysteine <=> Tetrahydropteroyltri-L-glutamate + L-Methionine (R04405, EC 2.1.1.14). Catalysed by 5-methyltetrahydropteroyltriglutamate--homocysteine methyltransferase: metE1 (HVO_2742), metE2 (HVO_2743).

Methionine degradation (module M00035, partly present):
(1) L-Methionine => S-Adenosyl-L-methionine. Orthophosphate + Diphosphate + S-Adenosyl-L-methionine <=> ATP + L-Methionine + H2O (R00177, EC 2.5.1.6). Catalysed by S-adenosylmethionine synthetase: mat (HVO_1649).
(2) S-Adenosyl-L-methionine => S-Adenosyl-L-homocysteine. S-Adenosyl-L-methionine + DNA cytosine <=> S-Adenosyl-L-homocysteine + 5-Methylcytosine in DNA (R04858, EC 2.1.1.37). Catalysed by DNA (cytosine-5)-methyltransferase 1: HVO_C0040.
(3) S-Adenosyl-L-homocysteine => L-Homocysteine. S-Adenosyl-L-homocysteine + H2O <=> Adenosine + L-Homocysteine (R00192, EC 3.13.2.1). Catalysed by adenosylhomocysteinase: ahcY (HVO_0167).
(4) L-Serine + L-Homocysteine => L-Cystathionine. Reaction R01290. No gene is listed for this step.

Further reactions:
  S-Adenosylmethioninamine => 5'-Methylthioadenosine. S-Adenosylmethioninamine + Putrescine <=> 5'-Methylthioadenosine + Spermidine (R01920, EC 2.5.1.16). Catalysed by spermidine synthase: HVO_B0357.
  5'-Methylthioadenosine => S-Methyl-5-thio-D-ribose 1-phosphate. 5'-Methylthioadenosine + Orthophosphate <=> Adenine + S-Methyl-5-thio-D-ribose 1-phosphate (R01402, EC 2.4.2.28). Catalysed by 5'-methylthioadenosine phosphorylase: HVO_0692.
  L-Cystathionine <=> L-Cysteine. L-Cystathionine + H2O <=> L-Cysteine + Ammonia + 2-Oxobutanoate (R01001, EC 4.4.1.1). Catalysed by cystathionine gamma-lyase: metB2 (HVO_2946).
  Methanethiol => L-Methionine. O-Acetyl-L-homoserine + Methanethiol <=> L-Methionine + Acetate (R00651, EC 2.5.1.49). Catalysed by O-acetylhomoserine (thiol)-lyase: metY2 (HVO_2997), metY1 (HVO_2999).
  5'-Methylthioadenosine => 5'-S-Methyl-5'-thioinosine. 5'-Methylthioadenosine + H2O <=> 5'-S-Methyl-5'-thioinosine + Ammonia (R09660, EC 3.5.4.31). Catalysed by 5-methylthioadenosine/S-adenosylhomocysteine deaminase: mtaD (HVO_0165), HVO_2929.
  S-Inosyl-L-homocysteine => S-Adenosyl-L-homocysteine. S-Adenosyl-L-homocysteine + H2O <=> S-Inosyl-L-homocysteine + Ammonia (R00193, EC 3.5.4.28). Catalysed by 5-methylthioadenosine/S-adenosylhomocysteine deaminase: mtaD, HVO_2929.
  L-Homoserine => O-Acetyl-L-homoserine. Acetyl-CoA + L-Homoserine <=> CoA + O-Acetyl-L-homoserine (R01776, EC 2.3.1.31). Catalysed by homoserine O-acetyltransferase/O-succinyltransferase: metX.
  O-Acetyl-L-homoserine => L-Homocysteine. O-Acetyl-L-homoserine + Hydrogen sulfide <=> L-Homocysteine + Acetate (R01287, EC 2.5.1.49). Catalysed by O-acetylhomoserine (thiol)-lyase: metY2, metY1.
  O-Acetyl-L-homoserine => L-Homocysteine. O-Acetyl-L-homoserine + Thiosulfate + Thioredoxin + H+ <=> L-Homocysteine + Sulfite + Thioredoxin disulfide + Acetate (R02026). Catalysed by O-acetylhomoserine (thiol)-lyase: metY2, metY1.
  2-Oxobutanoate <=> (S)-2-Aminobutanoate. (S)-2-Aminobutanoate + 2-Oxoglutarate <=> 2-Oxobutanoate + L-Glutamate (R10991, EC 2.6.1.42). Catalysed by branched-chain amino acid aminotransferase: ilvE (HVO_0329), pabC (HVO_0708).
  L-Cysteine <=> Pyruvate. L-Cysteine + H2O <=> Hydrogen sulfide + Pyruvate + Ammonia (R00782, EC 4.4.1.1). Catalysed by cystathionine gamma-lyase: metB2.
  3-Sulfino-L-alanine => 3-Sulfinylpyruvate. 3-Sulfino-L-alanine + 2-Oxoglutarate <=> 3-Sulfinylpyruvate + L-Glutamate (R02619, EC 2.6.1.1). Catalysed by aspartate aminotransferase: aspC3 (HVO_0973), aspC1 (HVO_1604).
  Mercaptopyruvate => 3-Mercaptolactate. 3-Mercaptolactate + NAD+ <=> Mercaptopyruvate + NADH + H+ (R03104, EC 1.1.1.27). Catalysed by L-lactate dehydrogenase: HVO_0214.
  Mercaptopyruvate => Pyruvate. Mercaptopyruvate + Thioredoxin <=> Hydrogen sulfide + Pyruvate + Thioredoxin disulfide (R03105, EC 2.8.1.2). Catalysed by thiosulfate/3-mercaptopyruvate sulfurtransferase: tssA2 (HVO_0024), tssA1 (HVO_0025).
  L-Cysteine <=> Mercaptopyruvate. L-Cysteine + 2-Oxoglutarate <=> Mercaptopyruvate + Glutamate (R00896, EC 2.6.1.1). Catalysed by aspartate aminotransferase: aspC3, aspC1.
  L-Cysteate <=> 3-Sulfopyruvate. L-Cysteate + 2-Oxoglutarate <=> 3-Sulfopyruvate + L-Glutamate (R02433, EC 2.6.1.1). Catalysed by aspartate aminotransferase: aspC3, aspC1.
  L-Cystine => Thiocysteine. L-Cystine + H2O <=> Pyruvate + Ammonia + Thiocysteine (R02408, EC 4.4.1.1). Catalysed by cystathionine gamma-lyase: metB2.
  3-Phosphonooxypyruvate <=> 3-Phospho-D-glycerate. 3-Phospho-D-glycerate + NAD+ <=> 3-Phosphonooxypyruvate + NADH + H+ (R01513, EC 1.1.1.95). Catalysed by D-3-phosphoglycerate dehydrogenase / 2-oxoglutarate reductase: serA3 (HVO_2968).
  O-Phospho-L-serine => L-Cysteine. O-Phospho-L-serine + Hydrogen sulfide <=> L-Cysteine + Orthophosphate (R07274, EC 2.5.1.47). Catalysed by cysteine synthase: cysK1, cysK2.
  (2R)-3-Sulfolactate <=> 3-Sulfopyruvate. (2R)-3-Sulfolactate + NAD+ <=> 3-Sulfopyruvate + NADH + H+ (R07136, EC 1.1.1.37). Catalysed by malate dehydrogenase: mdh (HVO_3007).

Compounds on the reference map, across all species:
S-Adenosyl-L-methionine; S-Adenosyl-L-homocysteine; Pyruvate; L-Alanine; L-Aspartate; Glutathione; Sulfate; L-Serine; L-Methionine; Sulfite; L-Cysteine; 2-Oxobutanoate; L-Homocysteine; 5'-Methylthioadenosine; L-Homoserine; Hydrogen sulfide; Thiosulfate; Methanethiol; L-Aspartate 4-semialdehyde; L-Cystine; L-Cysteate; 3-Sulfino-L-alanine; D-Cysteine; Mercaptopyruvate; O-Acetyl-L-serine; O-Phospho-L-serine; O-Acetyl-L-homoserine; O-Succinyl-L-homoserine; S-Adenosylmethioninamine; 4-Methylthio-2-oxobutanoic acid; 1-Aminocyclopropane-1-carboxylate; L-Homocystine; Thiocysteine; Dehydroalanine; L-Cystathionine; L-Methionine S-oxide; 4-Phospho-L-aspartate; 5-Methylthio-D-ribose; N-Formylmethionine; S-Ribosyl-L-homocysteine; S-Methyl-5-thio-D-ribose 1-phosphate; S-Methyl-5-thio-D-ribulose 1-phosphate; Aminoacyl-L-methionine; S-Glutathionyl-L-cysteine; 3-Sulfinylpyruvate; 3-Sulfopyruvate; 3-Mercaptolactate; S-Sulfo-L-cysteine; Ethylene; 3-(Methylthio)propanoate; Sulfur dioxide; HSO3-; (S)-3-Sulfolactate; (2R)-3-Sulfolactate; 1,2-Dihydroxy-5-(methylthio)pent-1-en-3-one; 2,3-Diketo-5-methylthiopentyl-1-phosphate; 2-Hydroxy-3-keto-5-methylthiopentenyl-1-phosphate

Modules complete in this genome:
  Cysteine biosynthesis, serine => cysteine (M00021)
